Transport in an organism or community that the file does not name (part 4 of 4)
Subsystem of EColiCore2 (ECC2) (klamt-lab/CommModelPy), a genome-scale metabolic model of an organism or community that the file does not name. It holds 846 reactions.
The model file names no subsystems; reactions are grouped by the subsystem or pathway that their identifiers have in BiGG, VMH, KEGG or MetaCyc, so a group may be only a fragment of its pathway.

reaction | equation | compartment | EC | gene rule | PMID
EXCHG_ecoli2_e4p_c_to_e4p | D-Erythrose4-phosphate [internal_Species] => e4p_exchg [exchg] | several | - | - | - Closed in the default model.
EXCHG_ecoli2_egmeACP_c_to_egmeACP | Enoylglutaryl-[acyl-carrierprotein]methylester [internal_Species] => egmeACP_exchg [exchg] | several | - | - | - Closed in the default model.
EXCHG_ecoli2_eig3p_c_to_eig3p | D-erythro-1-(Imidazol-4-yl)glycerol3-phosphate [internal_Species] => eig3p_exchg [exchg] | several | - | - | - Closed in the default model.
EXCHG_ecoli2_epmeACP_c_to_epmeACP | Enoylpimeloyl-[acyl-carrierprotein]methylester [internal_Species] => epmeACP_exchg [exchg] | several | - | - | - Closed in the default model.
EXCHG_ecoli2_f6p_c_to_f6p | D-Fructose6-phosphate [internal_Species] => f6p_exchg [exchg] | several | - | - | - Closed in the default model.
EXCHG_ecoli2_fad_c_to_fad | Flavinadeninedinucleotideoxidized [internal_Species] => fad_exchg [exchg] | several | - | - | - Closed in the default model.
EXCHG_ecoli2_fadh2_c_to_fadh2 | Flavinadeninedinucleotidereduced [internal_Species] => fadh2_exchg [exchg] | several | - | - | - Closed in the default model.
EXCHG_ecoli2_fdp_c_to_fdp | D-Fructose1,6-bisphosphate [internal_Species] => fdp_exchg [exchg] | several | - | - | - Closed in the default model.
EXCHG_ecoli2_fgam_c_to_fgam | N2-Formyl-N1-(5-phospho-D-ribosyl)glycinamide [internal_Species] => fgam_exchg [exchg] | several | - | - | - Closed in the default model.
EXCHG_ecoli2_flxr_c_to_flxr | Flavodoxinreduced [internal_Species] => flxr_exchg [exchg] | several | - | - | - Closed in the default model.
EXCHG_ecoli2_flxso_c_to_flxso | flavodoxinsemioxidized [internal_Species] => flxso_exchg [exchg] | several | - | - | - Closed in the default model.
EXCHG_ecoli2_fmn_c_to_fmn | FMN [internal_Species] => fmn_exchg [exchg] | several | - | - | - Closed in the default model.
EXCHG_ecoli2_fpram_c_to_fpram | 2-(Formamido)-N1-(5-phospho-D-ribosyl)acetamidine [internal_Species] => fpram_exchg [exchg] | several | - | - | - Closed in the default model.
EXCHG_ecoli2_fprica_c_to_fprica | 5-Formamido-1-(5-phospho-D-ribosyl)imidazole-4-carboxamide [internal_Species] => fprica_exchg [exchg] | several | - | - | - Closed in the default model.
EXCHG_ecoli2_frdp_c_to_frdp | Farnesyldiphosphate [internal_Species] => frdp_exchg [exchg] | several | - | - | - Closed in the default model.
EXCHG_ecoli2_fum_c_to_fum | Fumarate [internal_Species] => fum_exchg [exchg] | several | - | - | - Closed in the default model.
EXCHG_ecoli2_g3p_c_to_g3p | Glyceraldehyde3-phosphate [internal_Species] => g3p_exchg [exchg] | several | - | - | - Closed in the default model.
EXCHG_ecoli2_g6p_c_to_g6p | D-Glucose6-phosphate [internal_Species] => g6p_exchg [exchg] | several | - | - | - Closed in the default model.
EXCHG_ecoli2_gam1p_c_to_gam1p | D-Glucosamine1-phosphate [internal_Species] => gam1p_exchg [exchg] | several | - | - | - Closed in the default model.
EXCHG_ecoli2_gam6p_c_to_gam6p | D-Glucosamine6-phosphate [internal_Species] => gam6p_exchg [exchg] | several | - | - | - Closed in the default model.
EXCHG_ecoli2_gar_c_to_gar | N1-(5-Phospho-D-ribosyl)glycinamide [internal_Species] => gar_exchg [exchg] | several | - | - | - Closed in the default model.
EXCHG_ecoli2_gcald_c_to_gcald | Glycolaldehyde [internal_Species] => gcald_exchg [exchg] | several | - | - | - Closed in the default model.
EXCHG_ecoli2_gdp_c_to_gdp | GDP [internal_Species] => gdp_exchg [exchg] | several | - | - | - Closed in the default model.
EXCHG_ecoli2_gln__L_c_to_gln__L | L-Glutamine [internal_Species] => gln__L_exchg [exchg] | several | - | - | - Closed in the default model.
EXCHG_ecoli2_glu__D_c_to_glu__D | D-Glutamate [internal_Species] => glu__D_exchg [exchg] | several | - | - | - Closed in the default model.
EXCHG_ecoli2_glu__L_c_to_glu__L | L-Glutamate [internal_Species] => glu__L_exchg [exchg] | several | - | - | - Closed in the default model.
EXCHG_ecoli2_glu1sa_c_to_glu1sa | L-Glutamate1-semialdehyde [internal_Species] => glu1sa_exchg [exchg] | several | - | - | - Closed in the default model.
EXCHG_ecoli2_glu5p_c_to_glu5p | L-Glutamate5-phosphate [internal_Species] => glu5p_exchg [exchg] | several | - | - | - Closed in the default model.
EXCHG_ecoli2_glu5sa_c_to_glu5sa | L-Glutamate5-semialdehyde [internal_Species] => glu5sa_exchg [exchg] | several | - | - | - Closed in the default model.
EXCHG_ecoli2_glutrna_c_to_glutrna | L-Glutamyl-tRNA(Glu) [internal_Species] => glutrna_exchg [exchg] | several | - | - | - Closed in the default model.
EXCHG_ecoli2_glx_c_to_glx | Glyoxylate [internal_Species] => glx_exchg [exchg] | several | - | - | - Closed in the default model.
EXCHG_ecoli2_gly_c_to_gly | Glycine [internal_Species] => gly_exchg [exchg] | several | - | - | - Closed in the default model.
EXCHG_ecoli2_glyc__R_c_to_glyc__R | (R)-Glycerate [internal_Species] => glyc__R_exchg [exchg] | several | - | - | - Closed in the default model.
EXCHG_ecoli2_glyc3p_c_to_glyc3p | Glycerol3-phosphate [internal_Species] => glyc3p_exchg [exchg] | several | - | - | - Closed in the default model.
EXCHG_ecoli2_glyclt_c_to_glyclt | Glycolate [internal_Species] => glyclt_exchg [exchg] | several | - | - | - Closed in the default model.
EXCHG_ecoli2_gmeACP_c_to_gmeACP | Glutaryl-[acyl-carrierprotein]methylester [internal_Species] => gmeACP_exchg [exchg] | several | - | - | - Closed in the default model.
EXCHG_ecoli2_gmp_c_to_gmp | GMP [internal_Species] => gmp_exchg [exchg] | several | - | - | - Closed in the default model.
EXCHG_ecoli2_grdp_c_to_grdp | Geranyldiphosphate [internal_Species] => grdp_exchg [exchg] | several | - | - | - Closed in the default model.
EXCHG_ecoli2_grxox_c_to_grxox | glutaredoxin(oxidized) [internal_Species] => grxox_exchg [exchg] | several | - | - | - Closed in the default model.
EXCHG_ecoli2_grxrd_c_to_grxrd | glutaredoxin(reduced) [internal_Species] => grxrd_exchg [exchg] | several | - | - | - Closed in the default model.
EXCHG_ecoli2_gthox_c_to_gthox | Oxidizedglutathione [internal_Species] => gthox_exchg [exchg] | several | - | - | - Closed in the default model.
EXCHG_ecoli2_gthrd_c_to_gthrd | Reducedglutathione [internal_Species] => gthrd_exchg [exchg] | several | - | - | - Closed in the default model.
EXCHG_ecoli2_gtp_c_to_gtp | GTP [internal_Species] => gtp_exchg [exchg] | several | - | - | - Closed in the default model.
EXCHG_ecoli2_h2mb4p_c_to_h2mb4p | 1-hydroxy-2-methyl-2-(E)-butenyl4-diphosphate [internal_Species] => h2mb4p_exchg [exchg] | several | - | - | - Closed in the default model.
EXCHG_ecoli2_h2s_c_to_h2s | Hydrogensulfide [internal_Species] => h2s_exchg [exchg] | several | - | - | - Closed in the default model.
EXCHG_ecoli2_hco3_c_to_hco3 | Bicarbonate [internal_Species] => hco3_exchg [exchg] | several | - | - | - Closed in the default model.
EXCHG_ecoli2_hcys__L_c_to_hcys__L | L-Homocysteine [internal_Species] => hcys__L_exchg [exchg] | several | - | - | - Closed in the default model.
EXCHG_ecoli2_hdca_c_to_hdca | Hexadecanoate(n-C16:0) [internal_Species] => hdca_exchg [exchg] | several | - | - | - Closed in the default model.
EXCHG_ecoli2_hdcap_c_to_hdcap | Hexadecanoyl-phosphate(n-C16:0) [internal_Species] => hdcap_exchg [exchg] | several | - | - | - Closed in the default model.
EXCHG_ecoli2_hdcea_c_to_hdcea | Hexadecenoate(n-C16:1) [internal_Species] => hdcea_exchg [exchg] | several | - | - | - Closed in the default model.
EXCHG_ecoli2_hdceap_c_to_hdceap | Hexadecanoyl-phosphate(n-C16:1) [internal_Species] => hdceap_exchg [exchg] | several | - | - | - Closed in the default model.
EXCHG_ecoli2_hdcoa_c_to_hdcoa | Hexadecenoyl-CoA(n-C16:1CoA) [internal_Species] => hdcoa_exchg [exchg] | several | - | - | - Closed in the default model.
EXCHG_ecoli2_hdd2coa_c_to_hdd2coa | trans-Hexadec-2-enoyl-CoA [internal_Species] => hdd2coa_exchg [exchg] | several | - | - | - Closed in the default model.
EXCHG_ecoli2_hdeACP_c_to_hdeACP | cis-hexadec-9-enoyl-[acyl-carrierprotein](n-C16:1) [internal_Species] => hdeACP_exchg [exchg] | several | - | - | - Closed in the default model.
EXCHG_ecoli2_hgmeACP_c_to_hgmeACP | 3-Hydroxyglutaryl-[acyl-carrierprotein]methylester [internal_Species] => hgmeACP_exchg [exchg] | several | - | - | - Closed in the default model.
EXCHG_ecoli2_his__L_c_to_his__L | L-Histidine [internal_Species] => his__L_exchg [exchg] | several | - | - | - Closed in the default model.
EXCHG_ecoli2_hisp_c_to_hisp | L-Histidinolphosphate [internal_Species] => hisp_exchg [exchg] | several | - | - | - Closed in the default model.
EXCHG_ecoli2_histd_c_to_histd | L-Histidinol [internal_Species] => histd_exchg [exchg] | several | - | - | - Closed in the default model.
EXCHG_ecoli2_hmbil_c_to_hmbil | Hydroxymethylbilane [internal_Species] => hmbil_exchg [exchg] | several | - | - | - Closed in the default model.
EXCHG_ecoli2_hom__L_c_to_hom__L | L-Homoserine [internal_Species] => hom__L_exchg [exchg] | several | - | - | - Closed in the default model.
EXCHG_ecoli2_hpmeACP_c_to_hpmeACP | 3-Hydroxypimeloyl-[acyl-carrierprotein]methylester [internal_Species] => hpmeACP_exchg [exchg] | several | - | - | - Closed in the default model.
EXCHG_ecoli2_hx2coa_c_to_hx2coa | trans-Hex-2-enoyl-CoA [internal_Species] => hx2coa_exchg [exchg] | several | - | - | - Closed in the default model.
EXCHG_ecoli2_hxcoa_c_to_hxcoa | Hexanoyl-CoA(n-C6:0CoA) [internal_Species] => hxcoa_exchg [exchg] | several | - | - | - Closed in the default model.
EXCHG_ecoli2_iasp_c_to_iasp | Iminoaspartate [internal_Species] => iasp_exchg [exchg] | several | - | - | - Closed in the default model.
EXCHG_ecoli2_icit_c_to_icit | Isocitrate [internal_Species] => icit_exchg [exchg] | several | - | - | - Closed in the default model.
EXCHG_ecoli2_ile__L_c_to_ile__L | L-Isoleucine [internal_Species] => ile__L_exchg [exchg] | several | - | - | - Closed in the default model.
EXCHG_ecoli2_imacp_c_to_imacp | 3-(Imidazol-4-yl)-2-oxopropylphosphate [internal_Species] => imacp_exchg [exchg] | several | - | - | - Closed in the default model.
EXCHG_ecoli2_imp_c_to_imp | IMP [internal_Species] => imp_exchg [exchg] | several | - | - | - Closed in the default model.
EXCHG_ecoli2_indole_c_to_indole | Indole [internal_Species] => indole_exchg [exchg] | several | - | - | - Closed in the default model.
EXCHG_ecoli2_ipdp_c_to_ipdp | Isopentenyldiphosphate [internal_Species] => ipdp_exchg [exchg] | several | - | - | - Closed in the default model.
EXCHG_ecoli2_iscs_c_to_iscs | IscSsulfuracceptorprotein [internal_Species] => iscs_exchg [exchg] | several | - | - | - Closed in the default model.
EXCHG_ecoli2_iscssh_c_to_iscssh | IscSwithboundsulfur [internal_Species] => iscssh_exchg [exchg] | several | - | - | - Closed in the default model.
EXCHG_ecoli2_iscu_c_to_iscu | IscUscaffoldprotein [internal_Species] => iscu_exchg [exchg] | several | - | - | - Closed in the default model.
EXCHG_ecoli2_iscu__2fe2s_c_to_iscu__2fe2s | IscUwithbound[2Fe-2S]cluster [internal_Species] => iscu__2fe2s_exchg [exchg] | several | - | - | - Closed in the default model.
EXCHG_ecoli2_iscu__2fe2s2_c_to_iscu__2fe2s2 | IscUwithtwobound[2Fe-2S]clusters [internal_Species] => iscu__2fe2s2_exchg [exchg] | several | - | - | - Closed in the default model.
EXCHG_ecoli2_iscu__4fe4s_c_to_iscu__4fe4s | IscUwithbound[4Fe-4S]cluster [internal_Species] => iscu__4fe4s_exchg [exchg] | several | - | - | - Closed in the default model.
EXCHG_ecoli2_kdo_c_to_kdo | 3-Deoxy-D-manno-2-octulosonate [internal_Species] => kdo_exchg [exchg] | several | - | - | - Closed in the default model.
EXCHG_ecoli2_kdo8p_c_to_kdo8p | 3-Deoxy-D-manno-octulosonate8-phosphate [internal_Species] => kdo8p_exchg [exchg] | several | - | - | - Closed in the default model.
EXCHG_ecoli2_kdolipid4_c_to_kdolipid4 | KDO-lipidIV(A) [internal_Species] => kdolipid4_exchg [exchg] | several | - | - | - Closed in the default model.
EXCHG_ecoli2_leu__L_c_to_leu__L | L-Leucine [internal_Species] => leu__L_exchg [exchg] | several | - | - | - Closed in the default model.
EXCHG_ecoli2_lipidA_c_to_lipidA | 2,3,2#3#-Tetrakis(beta-hydroxymyristoyl)-D-glucosaminyl-1,6-beta-D-glucosamine1,4#-bisphosphate [internal_Species] => lipidA_exchg [exchg] | several | - | - | - Closed in the default model.
EXCHG_ecoli2_lipidAds_c_to_lipidAds | LipidADisaccharide [internal_Species] => lipidAds_exchg [exchg] | several | - | - | - Closed in the default model.
EXCHG_ecoli2_lipidX_c_to_lipidX | 2,3-Bis(3-hydroxytetradecanoyl)-beta-D-glucosaminyl1-phosphate [internal_Species] => lipidX_exchg [exchg] | several | - | - | - Closed in the default model.
EXCHG_ecoli2_lys__L_c_to_lys__L | L-Lysine [internal_Species] => lys__L_exchg [exchg] | several | - | - | - Closed in the default model.
EXCHG_ecoli2_mal__L_c_to_mal__L | L-Malate [internal_Species] => mal__L_exchg [exchg] | several | - | - | - Closed in the default model.
EXCHG_ecoli2_malACP_c_to_malACP | Malonyl-[acyl-carrierprotein] [internal_Species] => malACP_exchg [exchg] | several | - | - | - Closed in the default model.
EXCHG_ecoli2_malcoa_c_to_malcoa | Malonyl-CoA [internal_Species] => malcoa_exchg [exchg] | several | - | - | - Closed in the default model.
EXCHG_ecoli2_malcoame_c_to_malcoame | malonyl-CoAmethylester [internal_Species] => malcoame_exchg [exchg] | several | - | - | - Closed in the default model.
EXCHG_ecoli2_mdhdhf_c_to_mdhdhf | (2R,4S)-2-methyl-2,4-dihydroxydihydrofuran-3-one [internal_Species] => mdhdhf_exchg [exchg] | several | - | - | - Closed in the default model.
EXCHG_ecoli2_met__L_c_to_met__L | L-Methionine [internal_Species] => met__L_exchg [exchg] | several | - | - | - Closed in the default model.
EXCHG_ecoli2_methf_c_to_methf | 5,10-Methenyltetrahydrofolate [internal_Species] => methf_exchg [exchg] | several | - | - | - Closed in the default model.
EXCHG_ecoli2_mlthf_c_to_mlthf | 5,10-Methylenetetrahydrofolate [internal_Species] => mlthf_exchg [exchg] | several | - | - | - Closed in the default model.
EXCHG_ecoli2_moadamp_c_to_moadamp | MoaDProteinwithboundAMP [internal_Species] => moadamp_exchg [exchg] | several | - | - | - Closed in the default model.
EXCHG_ecoli2_moadcoo_c_to_moadcoo | MoaDProteinwithcarboxylate [internal_Species] => moadcoo_exchg [exchg] | several | - | - | - Closed in the default model.
EXCHG_ecoli2_moadcosh_c_to_moadcosh | MoaDProteinwiththiocarboxylate [internal_Species] => moadcosh_exchg [exchg] | several | - | - | - Closed in the default model.
EXCHG_ecoli2_moco_c_to_moco | molybdenumcofactor [internal_Species] => moco_exchg [exchg] | several | - | - | - Closed in the default model.
EXCHG_ecoli2_mpt_c_to_mpt | molybdopterin [internal_Species] => mpt_exchg [exchg] | several | - | - | - Closed in the default model.
EXCHG_ecoli2_mptamp_c_to_mptamp | adenylatedmolybdopterin [internal_Species] => mptamp_exchg [exchg] | several | - | - | - Closed in the default model.
EXCHG_ecoli2_mql8_c_to_mql8 | Menaquinol8 [internal_Species] => mql8_exchg [exchg] | several | - | - | - Closed in the default model.
EXCHG_ecoli2_mqn8_c_to_mqn8 | Menaquinone8 [internal_Species] => mqn8_exchg [exchg] | several | - | - | - Closed in the default model.
EXCHG_ecoli2_mthgxl_c_to_mthgxl | Methylglyoxal [internal_Species] => mthgxl_exchg [exchg] | several | - | - | - Closed in the default model.
EXCHG_ecoli2_mththf_c_to_mththf | (2R,4S)-2-methyl-2,3,3,4-tetrahydroxytetrahydrofuran [internal_Species] => mththf_exchg [exchg] | several | - | - | - Closed in the default model.
EXCHG_ecoli2_nad_c_to_nad | Nicotinamideadeninedinucleotide [internal_Species] => nad_exchg [exchg] | several | - | - | - Closed in the default model.
EXCHG_ecoli2_nadh_c_to_nadh | Nicotinamideadeninedinucleotide-reduced [internal_Species] => nadh_exchg [exchg] | several | - | - | - Closed in the default model.
EXCHG_ecoli2_nadp_c_to_nadp | Nicotinamideadeninedinucleotidephosphate [internal_Species] => nadp_exchg [exchg] | several | - | - | - Closed in the default model.
EXCHG_ecoli2_nadph_c_to_nadph | Nicotinamideadeninedinucleotidephosphate-reduced [internal_Species] => nadph_exchg [exchg] | several | - | - | - Closed in the default model.
EXCHG_ecoli2_nicrnt_c_to_nicrnt | NicotinateD-ribonucleotide [internal_Species] => nicrnt_exchg [exchg] | several | - | - | - Closed in the default model.
EXCHG_ecoli2_oaa_c_to_oaa | Oxaloacetate [internal_Species] => oaa_exchg [exchg] | several | - | - | - Closed in the default model.
EXCHG_ecoli2_oc2coa_c_to_oc2coa | trans-Oct-2-enoyl-CoA [internal_Species] => oc2coa_exchg [exchg] | several | - | - | - Closed in the default model.
EXCHG_ecoli2_occoa_c_to_occoa | Octanoyl-CoA(n-C8:0CoA) [internal_Species] => occoa_exchg [exchg] | several | - | - | - Closed in the default model.
EXCHG_ecoli2_octdp_c_to_octdp | all-trans-Octaprenyldiphosphate [internal_Species] => octdp_exchg [exchg] | several | - | - | - Closed in the default model.
EXCHG_ecoli2_ogmeACP_c_to_ogmeACP | 3-Oxo-glutaryl-[acyl-carrierprotein]methylester [internal_Species] => ogmeACP_exchg [exchg] | several | - | - | - Closed in the default model.
EXCHG_ecoli2_ohpb_c_to_ohpb | 2-Oxo-3-hydroxy-4-phosphobutanoate [internal_Species] => ohpb_exchg [exchg] | several | - | - | - Closed in the default model.
EXCHG_ecoli2_opmeACP_c_to_opmeACP | 3-Oxo-pimeloyl-[acyl-carrierprotein]methylester [internal_Species] => opmeACP_exchg [exchg] | several | - | - | - Closed in the default model.
EXCHG_ecoli2_orn_c_to_orn | Ornithine [internal_Species] => orn_exchg [exchg] | several | - | - | - Closed in the default model.
EXCHG_ecoli2_orot_c_to_orot | Orotate [internal_Species] => orot_exchg [exchg] | several | - | - | - Closed in the default model.
EXCHG_ecoli2_orot5p_c_to_orot5p | Orotidine5#-phosphate [internal_Species] => orot5p_exchg [exchg] | several | - | - | - Closed in the default model.
EXCHG_ecoli2_pa160_c_to_pa160 | 1,2-dihexadecanoyl-sn-glycerol3-phosphate [internal_Species] => pa160_exchg [exchg] | several | - | - | - Closed in the default model.
EXCHG_ecoli2_pa161_c_to_pa161 | 1,2-dihexadec-9-enoyl-sn-glycerol3-phosphate [internal_Species] => pa161_exchg [exchg] | several | - | - | - Closed in the default model.
EXCHG_ecoli2_palmACP_c_to_palmACP | Palmitoyl-ACP(n-C16:0ACP) [internal_Species] => palmACP_exchg [exchg] | several | - | - | - Closed in the default model.
EXCHG_ecoli2_pan4p_c_to_pan4p | Pantetheine4#-phosphate [internal_Species] => pan4p_exchg [exchg] | several | - | - | - Closed in the default model.
EXCHG_ecoli2_pant__R_c_to_pant__R | (R)-Pantoate [internal_Species] => pant__R_exchg [exchg] | several | - | - | - Closed in the default model.
EXCHG_ecoli2_pap_c_to_pap | Adenosine3#,5#-bisphosphate [internal_Species] => pap_exchg [exchg] | several | - | - | - Closed in the default model.
EXCHG_ecoli2_paps_c_to_paps | 3#-Phosphoadenylylsulfate [internal_Species] => paps_exchg [exchg] | several | - | - | - Closed in the default model.
EXCHG_ecoli2_pdx5p_c_to_pdx5p | Pyridoxine5#-phosphate [internal_Species] => pdx5p_exchg [exchg] | several | - | - | - Closed in the default model.
EXCHG_ecoli2_pep_c_to_pep | Phosphoenolpyruvate [internal_Species] => pep_exchg [exchg] | several | - | - | - Closed in the default model.
EXCHG_ecoli2_phe__L_c_to_phe__L | L-Phenylalanine [internal_Species] => phe__L_exchg [exchg] | several | - | - | - Closed in the default model.
EXCHG_ecoli2_pheme_c_to_pheme | Protoheme [internal_Species] => pheme_exchg [exchg] | several | - | - | - Closed in the default model.
EXCHG_ecoli2_phom_c_to_phom | O-Phospho-L-homoserine [internal_Species] => phom_exchg [exchg] | several | - | - | - Closed in the default model.
EXCHG_ecoli2_phpyr_c_to_phpyr | Phenylpyruvate [internal_Species] => phpyr_exchg [exchg] | several | - | - | - Closed in the default model.
EXCHG_ecoli2_phthr_c_to_phthr | O-Phospho-4-hydroxy-L-threonine [internal_Species] => phthr_exchg [exchg] | several | - | - | - Closed in the default model.
EXCHG_ecoli2_pimACP_c_to_pimACP | Pimeloyl-[acyl-carrierprotein] [internal_Species] => pimACP_exchg [exchg] | several | - | - | - Closed in the default model.
EXCHG_ecoli2_pmeACP_c_to_pmeACP | Pimeloyl-[acyl-carrierprotein]methylester [internal_Species] => pmeACP_exchg [exchg] | several | - | - | - Closed in the default model.
EXCHG_ecoli2_pmtcoa_c_to_pmtcoa | Palmitoyl-CoA(n-C16:0CoA) [internal_Species] => pmtcoa_exchg [exchg] | several | - | - | - Closed in the default model.
EXCHG_ecoli2_pnto__R_c_to_pnto__R | (R)-Pantothenate [internal_Species] => pnto__R_exchg [exchg] | several | - | - | - Closed in the default model.
EXCHG_ecoli2_ppbng_c_to_ppbng | Porphobilinogen [internal_Species] => ppbng_exchg [exchg] | several | - | - | - Closed in the default model.
EXCHG_ecoli2_pphn_c_to_pphn | Prephenate [internal_Species] => pphn_exchg [exchg] | several | - | - | - Closed in the default model.
EXCHG_ecoli2_ppi_c_to_ppi | Diphosphate [internal_Species] => ppi_exchg [exchg] | several | - | - | - Closed in the default model.
EXCHG_ecoli2_ppp9_c_to_ppp9 | Protoporphyrin [internal_Species] => ppp9_exchg [exchg] | several | - | - | - Closed in the default model.
EXCHG_ecoli2_pppg9_c_to_pppg9 | ProtoporphyrinogenIX [internal_Species] => pppg9_exchg [exchg] | several | - | - | - Closed in the default model.
EXCHG_ecoli2_pram_c_to_pram | 5-Phospho-beta-D-ribosylamine [internal_Species] => pram_exchg [exchg] | several | - | - | - Closed in the default model.
EXCHG_ecoli2_pran_c_to_pran | N-(5-Phospho-D-ribosyl)anthranilate [internal_Species] => pran_exchg [exchg] | several | - | - | - Closed in the default model.
EXCHG_ecoli2_prbamp_c_to_prbamp | 1-(5-Phosphoribosyl)-AMP [internal_Species] => prbamp_exchg [exchg] | several | - | - | - Closed in the default model.
EXCHG_ecoli2_prbatp_c_to_prbatp | 1-(5-Phosphoribosyl)-ATP [internal_Species] => prbatp_exchg [exchg] | several | - | - | - Closed in the default model.
EXCHG_ecoli2_prfp_c_to_prfp | 1-(5-Phosphoribosyl)-5-[(5-phosphoribosylamino)methylideneamino]imidazole-4-carboxamide [internal_Species] => prfp_exchg [exchg] | several | - | - | - Closed in the default model.
EXCHG_ecoli2_prlp_c_to_prlp | 5-[(5-phospho-1-deoxyribulos-1-ylamino)methylideneamino]-1-(5-phosphoribosyl)imidazole-4-carboxamide [internal_Species] => prlp_exchg [exchg] | several | - | - | - Closed in the default model.
EXCHG_ecoli2_prpp_c_to_prpp | 5-Phospho-alpha-D-ribose1-diphosphate [internal_Species] => prpp_exchg [exchg] | several | - | - | - Closed in the default model.
EXCHG_ecoli2_ps160_c_to_ps160 | phosphatidylserine(dihexadecanoyl,n-C16:0) [internal_Species] => ps160_exchg [exchg] | several | - | - | - Closed in the default model.
EXCHG_ecoli2_ps161_c_to_ps161 | phosphatidylserine(dihexadec-9-enoyl,n-C16:1) [internal_Species] => ps161_exchg [exchg] | several | - | - | - Closed in the default model.
EXCHG_ecoli2_pser__L_c_to_pser__L | O-Phospho-L-serine [internal_Species] => pser__L_exchg [exchg] | several | - | - | - Closed in the default model.
EXCHG_ecoli2_pydx5p_c_to_pydx5p | Pyridoxal5#-phosphate [internal_Species] => pydx5p_exchg [exchg] | several | - | - | - Closed in the default model.
EXCHG_ecoli2_pyr_c_to_pyr | Pyruvate [internal_Species] => pyr_exchg [exchg] | several | - | - | - Closed in the default model.
EXCHG_ecoli2_q8_c_to_q8 | Ubiquinone-8 [internal_Species] => q8_exchg [exchg] | several | - | - | - Closed in the default model.
EXCHG_ecoli2_q8h2_c_to_q8h2 | Ubiquinol-8 [internal_Species] => q8h2_exchg [exchg] | several | - | - | - Closed in the default model.
EXCHG_ecoli2_quln_c_to_quln | Quinolinate [internal_Species] => quln_exchg [exchg] | several | - | - | - Closed in the default model.
EXCHG_ecoli2_r1p_c_to_r1p | alpha-D-Ribose1-phosphate [internal_Species] => r1p_exchg [exchg] | several | - | - | - Closed in the default model.
EXCHG_ecoli2_r5p_c_to_r5p | alpha-D-Ribose5-phosphate [internal_Species] => r5p_exchg [exchg] | several | - | - | - Closed in the default model.
EXCHG_ecoli2_rhcys_c_to_rhcys | S-Ribosyl-L-homocysteine [internal_Species] => rhcys_exchg [exchg] | several | - | - | - Closed in the default model.
EXCHG_ecoli2_ribflv_c_to_ribflv | Riboflavin [internal_Species] => ribflv_exchg [exchg] | several | - | - | - Closed in the default model.
EXCHG_ecoli2_ru5p__D_c_to_ru5p__D | D-Ribulose5-phosphate [internal_Species] => ru5p__D_exchg [exchg] | several | - | - | - Closed in the default model.
EXCHG_ecoli2_s7p_c_to_s7p | Sedoheptulose7-phosphate [internal_Species] => s7p_exchg [exchg] | several | - | - | - Closed in the default model.
EXCHG_ecoli2_scl_c_to_scl | sirohydrochlorin [internal_Species] => scl_exchg [exchg] | several | - | - | - Closed in the default model.
EXCHG_ecoli2_ser__L_c_to_ser__L | L-Serine [internal_Species] => ser__L_exchg [exchg] | several | - | - | - Closed in the default model.
EXCHG_ecoli2_sheme_c_to_sheme | Siroheme [internal_Species] => sheme_exchg [exchg] | several | - | - | - Closed in the default model.
EXCHG_ecoli2_skm_c_to_skm | Shikimate [internal_Species] => skm_exchg [exchg] | several | - | - | - Closed in the default model.
EXCHG_ecoli2_skm5p_c_to_skm5p | Shikimate5-phosphate [internal_Species] => skm5p_exchg [exchg] | several | - | - | - Closed in the default model.
EXCHG_ecoli2_sl26da_c_to_sl26da | N-Succinyl-LL-2,6-diaminoheptanedioate [internal_Species] => sl26da_exchg [exchg] | several | - | - | - Closed in the default model.
EXCHG_ecoli2_sl2a6o_c_to_sl2a6o | N-Succinyl-2-L-amino-6-oxoheptanedioate [internal_Species] => sl2a6o_exchg [exchg] | several | - | - | - Closed in the default model.
EXCHG_ecoli2_so3_c_to_so3 | Sulfite [internal_Species] => so3_exchg [exchg] | several | - | - | - Closed in the default model.
EXCHG_ecoli2_succoa_c_to_succoa | Succinyl-CoA [internal_Species] => succoa_exchg [exchg] | several | - | - | - Closed in the default model.
EXCHG_ecoli2_suchms_c_to_suchms | O-Succinyl-L-homoserine [internal_Species] => suchms_exchg [exchg] | several | - | - | - Closed in the default model.
EXCHG_ecoli2_td2coa_c_to_td2coa | trans-Tetradec-2-enoyl-CoA [internal_Species] => td2coa_exchg [exchg] | several | - | - | - Closed in the default model.
EXCHG_ecoli2_tdcoa_c_to_tdcoa | Tetradecanoyl-CoA(n-C14:0CoA) [internal_Species] => tdcoa_exchg [exchg] | several | - | - | - Closed in the default model.
EXCHG_ecoli2_thdp_c_to_thdp | 2,3,4,5-Tetrahydrodipicolinate [internal_Species] => thdp_exchg [exchg] | several | - | - | - Closed in the default model.
EXCHG_ecoli2_thf_c_to_thf | 5,6,7,8-Tetrahydrofolate [internal_Species] => thf_exchg [exchg] | several | - | - | - Closed in the default model.
EXCHG_ecoli2_thmmp_c_to_thmmp | Thiaminmonophosphate [internal_Species] => thmmp_exchg [exchg] | several | - | - | - Closed in the default model.
EXCHG_ecoli2_thmpp_c_to_thmpp | Thiaminediphosphate [internal_Species] => thmpp_exchg [exchg] | several | - | - | - Closed in the default model.
EXCHG_ecoli2_thr__L_c_to_thr__L | L-Threonine [internal_Species] => thr__L_exchg [exchg] | several | - | - | - Closed in the default model.
EXCHG_ecoli2_trnaglu_c_to_trnaglu | tRNA(Glu) [internal_Species] => trnaglu_exchg [exchg] | several | - | - | - Closed in the default model.
EXCHG_ecoli2_trp__L_c_to_trp__L | L-Tryptophan [internal_Species] => trp__L_exchg [exchg] | several | - | - | - Closed in the default model.
EXCHG_ecoli2_tyr__L_c_to_tyr__L | L-Tyrosine [internal_Species] => tyr__L_exchg [exchg] | several | - | - | - Closed in the default model.
EXCHG_ecoli2_u23ga_c_to_u23ga | UDP-2,3-bis(3-hydroxytetradecanoyl)glucosamine [internal_Species] => u23ga_exchg [exchg] | several | - | - | - Closed in the default model.
EXCHG_ecoli2_u3aga_c_to_u3aga | UDP-3-O-(3-hydroxytetradecanoyl)-N-acetylglucosamine [internal_Species] => u3aga_exchg [exchg] | several | - | - | - Closed in the default model.
EXCHG_ecoli2_u3hga_c_to_u3hga | UDP-3-O-(3-hydroxytetradecanoyl)-D-glucosamine [internal_Species] => u3hga_exchg [exchg] | several | - | - | - Closed in the default model.
EXCHG_ecoli2_uaagmda_c_to_uaagmda | Undecaprenyl-diphospho-N-acetylmuramoyl-(N-acetylglucosamine)-L-ala-D-glu-meso-2,6-diaminopimeloyl-D-ala-D-ala [internal_Species] => uaagmda_exchg [exchg] | several | - | - | - Closed in the default model.
EXCHG_ecoli2_uaccg_c_to_uaccg | UDP-N-acetyl-3-O-(1-carboxyvinyl)-D-glucosamine [internal_Species] => uaccg_exchg [exchg] | several | - | - | - Closed in the default model.
EXCHG_ecoli2_uacgam_c_to_uacgam | UDP-N-acetyl-D-glucosamine [internal_Species] => uacgam_exchg [exchg] | several | - | - | - Closed in the default model.
EXCHG_ecoli2_uagmda_c_to_uagmda | Undecaprenyl-diphospho-N-acetylmuramoyl-L-alanyl-D-glutamyl-meso-2,6-diaminopimeloyl-D-alanyl-D-alanine [internal_Species] => uagmda_exchg [exchg] | several | - | - | - Closed in the default model.
EXCHG_ecoli2_uama_c_to_uama | UDP-N-acetylmuramoyl-L-alanine [internal_Species] => uama_exchg [exchg] | several | - | - | - Closed in the default model.
EXCHG_ecoli2_uamag_c_to_uamag | UDP-N-acetylmuramoyl-L-alanyl-D-glutamate [internal_Species] => uamag_exchg [exchg] | several | - | - | - Closed in the default model.
EXCHG_ecoli2_uamr_c_to_uamr | UDP-N-acetylmuramate [internal_Species] => uamr_exchg [exchg] | several | - | - | - Closed in the default model.
EXCHG_ecoli2_udcpdp_c_to_udcpdp | Undecaprenyldiphosphate [internal_Species] => udcpdp_exchg [exchg] | several | - | - | - Closed in the default model.
EXCHG_ecoli2_udcpp_c_to_udcpp | Undecaprenylphosphate [internal_Species] => udcpp_exchg [exchg] | several | - | - | - Closed in the default model.
EXCHG_ecoli2_udp_c_to_udp | UDP [internal_Species] => udp_exchg [exchg] | several | - | - | - Closed in the default model.
EXCHG_ecoli2_ugmd_c_to_ugmd | UDP-N-acetylmuramoyl-L-alanyl-D-gamma-glutamyl-meso-2,6-diaminopimelate [internal_Species] => ugmd_exchg [exchg] | several | - | - | - Closed in the default model.
EXCHG_ecoli2_ugmda_c_to_ugmda | UDP-N-acetylmuramoyl-L-alanyl-D-glutamyl-meso-2,6-diaminopimeloyl-D-alanyl-D-alanine [internal_Species] => ugmda_exchg [exchg] | several | - | - | - Closed in the default model.
EXCHG_ecoli2_ump_c_to_ump | UMP [internal_Species] => ump_exchg [exchg] | several | - | - | - Closed in the default model.
EXCHG_ecoli2_uppg3_c_to_uppg3 | UroporphyrinogenIII [internal_Species] => uppg3_exchg [exchg] | several | - | - | - Closed in the default model.
EXCHG_ecoli2_ura_c_to_ura | Uracil [internal_Species] => ura_exchg [exchg] | several | - | - | - Closed in the default model.
EXCHG_ecoli2_uri_c_to_uri | Uridine [internal_Species] => uri_exchg [exchg] | several | - | - | - Closed in the default model.
EXCHG_ecoli2_utp_c_to_utp | UTP [internal_Species] => utp_exchg [exchg] | several | - | - | - Closed in the default model.
EXCHG_ecoli2_val__L_c_to_val__L | L-Valine [internal_Species] => val__L_exchg [exchg] | several | - | - | - Closed in the default model.
EXCHG_ecoli2_xmp_c_to_xmp | Xanthosine5#-phosphate [internal_Species] => xmp_exchg [exchg] | several | - | - | - Closed in the default model.
EXCHG_ecoli2_xu5p__D_c_to_xu5p__D | D-Xylulose5-phosphate [internal_Species] => xu5p__D_exchg [exchg] | several | - | - | - Closed in the default model.
EXCHG_ecoli2_glxBIO_c_to_glxBIO | glxBIO c [internal_Species] => glxBIO_exchg [exchg] | several | - | - | - Closed in the default model.
EXCHG_ecoli2_forBIO_c_to_forBIO | forBIO c [internal_Species] => forBIO_exchg [exchg] | several | - | - | - Closed in the default model.